Methionine and cysteine metabolism in Homo sapiens
Subsystem of Generic genome-scale metabolic model of Homo sapiens (vttresearch/Comp2GPR), a genome-scale metabolic model of Homo sapiens. It holds 12 reactions and 8 genes.
The model file names no subsystems; reactions are grouped by the subsystem or pathway that their identifiers have in BiGG, VMH, KEGG or MetaCyc, so a group may be only a fragment of its pathway.

- SAM + THF => 5-methyl-THF + SAH in the cytosol. histamine N-methyltransferase (SAM) (EC 2.1.1.8), encoded by HNMT.
- H2O + N-acetylmethionine <=> acetate + methionine in the cytosol. aminoacylase (N-acetylmethionine) (EC 3.5.1.14), encoded by ACY1. PMID 9518469.
- methionine + pyruvate <=> alanine + 4-Methyl-Thio-Oxo-Butyrate in the cytosol. Methionine Transaminase (EC 3.1.1.3), no gene assigned. PMID 1770796, 3689352, 7848263, 619045.
- H+ + 4-Methyl-Thio-Oxo-Butyrate => CO2 + 3-Methyl-Thio-Propionate in the cytosol. Methionine Decarboxylase (EC 3.1.1.3), no gene assigned. PMID 100496, 619045.
- cystine + H+ + NADPH <=> 2 cysteine + NADP+ in the cytosol. thioredoxin-disulfide reductase (NADPH) (cystine) (EC 1.8.1.9), encoded by TXNRD2 or TXNRD3 or TXNRD1. PMID 18042542.
- cystine + H+ + NADH <=> 2 cysteine + NAD+ in the cytosol. L-cysteine:NAD+ oxidoreductase (EC 1.8.1.6), no gene assigned.
- cysteine + H+ + sulfite <=> S-Sulfo-L-Cysteine in the cytosol. Formation of Sulfocysteine, no gene assigned. PMID 2621485.
- dimethylglycine + H+ + SAH => SAM + sarcosine in the cytosol. S-adenosyl-L-methionine:sarcosine N-methyltransferase (EC 1.5.8.4), encoded by SARDH or DMGDH.
- CoA + H+ + N-acetylmethionine <=> acetyl-CoA + methionine in the mitochondria. N-acetylglutamate synthase (N-acetylmethionine) (EC 2.3.1.1), encoded by NAGS. PMID 12594532, 12459178.
- CoA + H+ + N-acetyl-L-cysteine <=> acetyl-CoA + cysteine in the mitochondria. N-acetylglutamate synthase (N-acetyl-L-cysteine) (EC 2.3.1.1), encoded by NAGS. PMID 8898873, 7126172.
- 2 hypotaurine + O2 => 2 taurine in the extracellular. Hypotaurine Oxidase, Extracellular, no gene assigned.
- 2 GSH + L-Homocystine <=> GSSG + 2 homocysteine in the cytosol. Formation of Homocystine, no gene assigned. PMID 6808450, 24302617.